871325.0 (lanl/friendlyNets): genome-scale metabolic model of Bacteroides faecichinchillae
File 871325.0.xml in the GitHub repository lanl/friendlyNets.

The model has 1083 reactions, 1056 metabolites and 724 genes. Metabolites by compartment: cytosol 991, extracellular space 65.
The model file names no subsystems; reactions are grouped by the subsystem or pathway that their identifiers have in BiGG, VMH, KEGG or MetaCyc, so a group may be only a fragment of its pathway.

Subsystems (reactions, genes):
- Reactions with no subsystem: 246, 212
- Transport: 76, 72
- Exchange and demand reactions: 68, 0
- Purine metabolism: 67, 47
- Pyrimidine metabolism: 57, 33
- Fatty acid biosynthesis: 36, 21
- Glycine, serine and threonine metabolism: 22, 22
- Alanine, aspartate and glutamate metabolism: 19, 36
- Phenylalanine, tyrosine and tryptophan biosynthesis: 18, 16
- Lipopolysaccharide biosynthesis: 18, 13
- Arginine and proline metabolism: 16, 13
- Nicotinate and nicotinamide metabolism: 16, 16
- Porphyrin and chlorophyll metabolism: 16, 5
- Cysteine and methionine metabolism: 15, 17
- Folate biosynthesis: 14, 13
- Glycolysis / Gluconeogenesis: 14, 19
- Lysine biosynthesis: 14, 9
- Amino sugar and nucleotide sugar metabolism: 14, 17
- Fructose and mannose metabolism: 13, 15
- Pentose and glucuronate interconversions: 13, 13
- Terpenoid backbone biosynthesis: 13, 8
- Pantothenate and CoA biosynthesis: 12, 7
- Pentose phosphate pathway: 12, 13
- Ubiquinone and other terpenoid-quinone biosynthesis: 12, 11
- Valine, leucine and isoleucine biosynthesis: 11, 10
- Vitamin B6 metabolism: 10, 7
- Citrate cycle (TCA cycle): 10, 16
- Histidine metabolism: 10, 9
- Riboflavin metabolism: 10, 5
- Galactose metabolism: 10, 13
- Starch and sucrose metabolism: 9, 11
- Thiamine metabolism: 9, 8
- One carbon pool by folate: 9, 7
- Streptomycin biosynthesis: 8, 17
- Fatty Acid Degradation: 8, 1
- Propanoate metabolism: 8, 10
- biotin biosynthesis I: 8, 8
- Peptidoglycan biosynthesis: 7, 6
- Pyruvate metabolism: 7, 7
- Biotin metabolism: 7, 5
- Valine, leucine and isoleucine degradation: 6, 6
- Glyoxylate and dicarboxylate metabolism: 6, 3
- Glycerophospholipid metabolism: 5, 8
- superpathway of chorismate metabolism: 4, 3
- Methane metabolism: 4, 5
- Inositol phosphate metabolism: 3, 2
- Nitrogen metabolism: 3, 2
- D-Glutamine and D-glutamate metabolism: 3, 3
- 6-hydroxymethyl-dihydropterin diphosphate biosynthesis II (Methanocaldococcus): 3, 0
- ubiquinol-8 biosynthesis (eukaryotic): 3, 0
- superpathway of branched chain amino acid biosynthesis: 3, 0
- glycine biosynthesis II: 3, 0
- glycerol-3-phosphate to cytochrome bo oxidase electron transfer: 2, 3
- Taurine and hypotaurine metabolism: 2, 2
- Phenylalanine metabolism: 2, 7
- Phosphonate and phosphinate metabolism: 2, 2
- Carbon fixation in photosynthetic organisms: 2, 3
- Lipoic acid metabolism: 2, 1
- Lysine degradation: 2, 1
- Butanoate metabolism: 2, 7
- Glutathione metabolism: 2, 3
- D-Alanine metabolism: 2, 2
- aerobic respiration I (cytochrome c): 2, 4
- Sulfur metabolism: 2, 5
- enterobacterial common antigen biosynthesis: 2, 5
- beta-Alanine metabolism: 2, 2
- long-chain fatty acid activation: 2, 6
- Glycerolipid metabolism: 2, 2
- thiazole biosynthesis II (aerobic bacteria): 2, 2
- Lipid A-core biosynthesis (E. coli K-12): 2, 0
- UDP-N-acetylmuramoyl-pentapeptide biosynthesis III (meso-diaminopimelate containing): 2, 0
- superpathway of (Kdo)2-lipid A biosynthesis: 1, 1
- 2-deoxy-D-glucose 6-phosphate degradation: 1, 1
- spermine and spermidine degradation I: 1, 1
- poly(ribitol phosphate) wall teichoic acid biosynthesis I (B. subtilis): 1, 1
- L-lysine biosynthesis I: 1, 1
- superoxide radicals degradation: 1, 1
- rubber biosynthesis: 1, 1
- heterolactic fermentation: 1, 1
- ATP biosynthesis: 1, 9
- Tyrosine metabolism: 1, 1
- superpathway of methylglyoxal degradation: 1, 1
- vancomycin resistance I: 1, 1
- acetoin degradation: 1, 1
- phenylmercury acetate degradation: 1, 2
- Benzoate degradation: 1, 1
- pyruvate to cytochrome bo oxidase electron transfer: 1, 1
- Aminobenzoate degradation: 1, 2
- 9-decynoate biosynthesis: 1, 1
- muropeptide degradation: 1, 1
- sedoheptulose bisphosphate bypass: 1, 2
- superpathway of purine nucleotides de novo biosynthesis II: 1, 1
- pentose phosphate pathway (oxidative branch) I: 1, 1
- Sphingolipid metabolism: 1, 1
- thiamine diphosphate biosynthesis I (E. coli): 1, 1
- biotin biosynthesis II: 1, 1
- thiazole biosynthesis I (facultative anaerobic bacteria): 1, 1
- pyruvate fermentation to acetate and lactate I: 1, 1
- ethylmalonyl-CoA pathway: 1, 1
- methylerythritol phosphate pathway I: 1, 1
- superpathway of fucose and rhamnose degradation: 1, 1
- lipoate biosynthesis and incorporation III (Bacillus): 1, 1
- glycogen degradation I: 1, 1
- Tryptophan metabolism: 1, 0
- L-lysine degradation VII: 1, 0
- pyridoxal 5'-phosphate biosynthesis II: 1, 0
- L-histidine degradation V: 1, 0
- mixed acid fermentation: 1, 0

Biomass reaction biomass: 0.00280616 Heme + 0.00280616 Siroheme + 0.0250106 core oligosaccharide lipid A + 0.00280616 Ca2+ + 0.0311453 Stearoylcardiolipin (B. subtilis) + 0.00280616 Calomide + 0.00280616 Tetrahydrofolate + 0.00280616 Ubiquinone-8 + 0.00280616 Fe2+ + 0.0250106 Peptidoglycan polymer (n subunits) + 0.00280616 Menaquinone 8 + 0.00280616 Riboflavin + 0.00280616 NAD + 40.1102 ATP + 0.219088 L-Glutamate + 0.0908319 UTP + 0.00280616 FMN + 0.00280616 Spermidine + 0.00280616 CoA + 0.0311453 phosphatidylethanolamine dioctadecanoyl + 0.0311453 Phosphatidylglycerol dioctadecanoyl + 0.00280616 Sulfate + 0.427934 L-Alanine + DNA replication + 0.00280616 Mn2+ + 0.00280616 Zn2+ + 0.211073 L-Threonine + 0.00280616 10-Formyltetrahydrofolate + 0.00280616 Pyridoxal phosphate + 0.00280616 BIOT + 0.00280616 ACP + 0.246697 L-Arginine + 0.00280616 S-Adenosyl-L-methionine + 0.0157642 TTP + Protein biosynthesis + 0.135407 GTP + 0.375389 L-Leucine + 0.00280616 GSH + 0.00280616 Co2+ + 0.00280616 Cu2+ + 0.200831 L-Aspartate + 0.184355 L-Proline + 0.0841036 CTP + 0.00280616 2-Demethylmenaquinone 8 + 0.241799 L-Isoleucine + 0.219088 L-Glutamine + 0.00280616 NADP + 0.00280616 5-Methyltetrahydrofolate + 0.50987 Glycine + 0.154519 L-Phenylalanine + RNA transcription + 0.00280616 Putrescine + 0.0162769 dCTP + 0.200831 L-Asparagine + 0.127801 L-Methionine + 0.00280616 UDP-N-acetylglucosamine + 0.0157642 dATP + 0.00280616 Cl- + 0.352233 L-Valine + 0.0250106 Bactoprenyl diphosphate + 0.120677 L-Tyrosine + 0.0472019 L-Tryptophan + 0.0162769 dGTP + 0.00280616 fe3 + 0.0761465 L-Cysteine + 0.00280616 TPP + 0.0792636 L-Histidine + 35.5403 H2O + 0.00280616 FAD + 0.179456 L-Serine + 0.00280616 K+ + 0.285438 L-Lysine + 0.00280616 Mg => 0.00280616 apo-ACP + Biomass + 0.00280616 Dimethylbenzimidazole + 40 ADP + 40 H+ + 0.4846 PPi + 39.9972 Phosphate + 0.0250106 Peptidoglycan polymer (n-1 subunits) + 0.00280616 Cobinamide